all_models_refined (auz107/DS_Lab): Pyruvate metabolism
Organism: Aspergillus niger
5 reactions.

- Pyruvate → Acetaldehyde + CO2. Pyruvate decarboxylase, no gene assigned.
- H2O + Oxygen + Orthophosphate + Pyruvate → Acetyl phosphate + CO2 + Hydrogen peroxide. Pyruvate oxidase, no gene assigned.
- Acetate + ATP → Acetyl phosphate + ADP. Acetate kinase, no gene assigned.
- Lipoamide + Pyruvate → S-Acetyldihydrolipoamide + CO2. Pyruvate dehydrogenase (lipoamide), no gene assigned.
- S-Acetyldihydrolipoamide + Coenzyme A + NAD(+) ⇌ Acetyl-CoA + Lipoamide + NADH. Dihydrolipoamide S-acetyltransferase and lipoamide dehydrogenase, no gene assigned.